One subsystem of AGORA2 Escherichia coli KTE133, a genome-scale metabolic model of Escherichia coli KTE133, version 2.01: 86 reactions and 77 genes.

- 2,3-cyclic UMP(1-) + H2O => 3-UMP(2-) + H+ in the cytosol. 2,3-Cyclic UMP 3-nucleotidohydrolase (EC 3.1.4.16), encoded by WIW_RS01535.
- 2,3-Cyclic CMP + H2O => 3-cmp + H+ in the cytosol. 2,3-Cyclic CMP 3-nucleotidohydrolase (EC 3.1.4.16), encoded by WIW_RS01535.
- 2,3-Cyclic AMP + H2O => 3-AMP(2-) + H+ in the cytosol. 2,3-Cyclic AMP 3-nucleotidohydrolase (EC 3.1.4.16), encoded by WIW_RS01535.
- 2,3-Cyclic GMP + H2O => 3-GMP + H+ in the cytosol. 2,3-Cyclic GMP 3-nucleotidohydrolase (EC 3.1.4.16), encoded by WIW_RS01535.
- AMP + ATP <=> 2 ADP in the cytosol. Adenylate Kinase (EC 2.7.4.3), encoded by 1169386.3.569_17.peg.
- AMP + GTP <=> ADP + GDP in the cytosol. Adentylate Kinase (GTP) (EC 2.7.4.10, 2.7.4.4), encoded by 1169386.3.569_17.peg.
- ATP => 3,5-cyclic AMP(1-) + Diphosphate in the cytosol. Adenylate Cyclase (EC 4.6.1.1), encoded by (WIW_RS03830 or WIW_RS07530 or WP_000281691.1) or (WIW_RS03830 or WIW_RS07530 or WP_000281691.1).
- 3,5-cyclic AMP(1-) + H2O => AMP + H+ in the cytosol. 3, 5-Cyclic-Nucleotide Phosphodiesterase (EC 3.1.4.17, 3.1.4.53), encoded by WIW_RS07640.
- ADPribose + H2O => AMP + 2 H+ + alpha-D-Ribose 5-phosphate in the cytosol. ADPribose Diphosphatase (EC 3.6.1.13), encoded by WIW_RS07630 or WP_000917117.1.
- AMP + H2O => Adenine + alpha-D-Ribose 5-phosphate in the cytosol. AMP nucleosidase (EC 3.2.2.4), encoded by WIW_RS13055 or WP_001060232.1.
- Adenine + H2O + H+ => Hypoxanthine + Ammonium in the cytosol. adenine deaminase (EC 3.5.4.2), encoded by WP_001065685.1 or WIW_RS04460.
- H2O + Hypoxanthine + NAD+ => H+ + NADH + Xanthine in the cytosol. hypoxanthine dehydrogenase (EC 1.17.1.4), encoded by WIW_RS08655 or WIW_RS08650 or WIW_RS08645.
- phosphate + xanthosine <=> alpha-D-Ribose 1-phosphate + Xanthine in the cytosol. Purine-Nucleoside Phosphorylase (Xanthosine) (EC 2.4.2.-, 2.4.2.1), encoded by WIW_RS22875 or WIW_RS10760 or (WP_000224879.1 or WP_000283878.1).
- Adenosine + phosphate <=> Adenine + alpha-D-Ribose 1-phosphate in the cytosol. Purine-Nucleoside Phosphorylase (Adenosine) (EC 2.4.2.1), encoded by WIW_RS22875 or WIW_RS10760 or (WP_000283878.1 or WP_000224879.1).
- P(1),P(4)-bis(5-adenosyl) tetraphosphate(4-) + H2O => 2 ADP + 2 H+ in the cytosol. Ap4A hydrolase (EC 3.6.1.41), encoded by WIW_RS22535.
- H2O + adenosine 3,5-bismonophosphate(4-) => AMP + phosphate in the cytosol. 3, 5-Bisphosphate Nucleotidase (EC 3.1.3.7, 3.1.3.97), encoded by WIW_RS01530.
- 3,5-Cyclic nucleotide + H2O <=> Nucleoside 5-phosphate in the cytosol. 3,5-Cyclic-nucleotide 5-nucleotidohydrolase, encoded by WIW_RS07640.
- ATP + Cytidine => ADP + CMP + H+ in the cytosol. ATPcytidine 5-Phosphotransferase (EC 2.7.1.213, 2.7.1.48), encoded by WIW_RS12310 or WP_001295424.1 or (WP_001350149.1 or WIW_RS09070).
- Cytidine + GTP => CMP + GDP + H+ in the cytosol. cytidine kinase (GTP) (EC 2.7.1.213, 2.7.1.48), encoded by WIW_RS12310 or WP_001295424.1 or (WIW_RS09070 or WP_001350149.1).
- ATP + CMP <=> ADP + CDP in the cytosol. Cytidylate Kinase (CMP) (EC 2.7.4.14, 2.7.4.25), encoded by WIW_RS18120 or WP_000125016.1.
- AMP + CTP <=> ADP + CDP in the cytosol. adenylate kinase (CTP), encoded by 1169386.3.569_17.peg.
- ATP + CDP <=> ADP + CTP in the cytosol. Nucleoside-Diphosphate Kinase (ATP:CDP) (EC 2.7.4.6), encoded by WIW_RS10290 or WP_000963841.1.
- CTP + H2O + H+ => Ammonium + UTP in the cytosol. dCTP deaminase (EC 3.5.4.13), encoded by WP_001234767.1 or WIW_RS12315.
- ATP + Ammonium + UTP => ADP + CTP + 2 H+ + phosphate in the cytosol. CTP Synthase (NH3) (EC 6.3.4.2), encoded by WIW_RS09185 or (WP_000207680.1 or WIW_RS06960).
- CTP + Reduced thioredoxin => dCTP + H2O + Oxidized thioredoxin in the cytosol. ribonucleoside-triphosphate reductase (CTP) (EC 1.17.4.2), encoded by WIW_RS01430.
- AMP + dCTP <=> ADP + dCDP in the cytosol. adenylate kinase (dCTP), encoded by 1169386.3.569_17.peg.
- ATP + dCMP <=> ADP + dCDP in the cytosol. Cytidylate Kinase (dCMP) (EC 2.7.4.13, 2.7.4.14, 2.7.4.25), encoded by WIW_RS18120 or WP_000125016.1.
- ATP + dCDP <=> ADP + dCTP in the cytosol. Nucleoside-Diphosphate Kinase (ATP:dCDP) (EC 2.7.4.6), encoded by WIW_RS10290 or WP_000963841.1.
- dCTP + H2O + H+ => dUTP + Ammonium in the cytosol. dCTP deaminase (EC 3.5.4.13), encoded by WP_001234767.1 or WIW_RS12315.
- AMP + dUTP <=> ADP + dUDP in the cytosol. adenylate kinase (dUTP), encoded by 1169386.3.569_17.peg.
- ATP + dUDP <=> ADP + dUTP in the cytosol. Nucleoside-Diphosphate Kinase (ATP:dUDP) (EC 2.7.4.6), encoded by WIW_RS10290 or WP_000963841.1.
- ATP + dUMP <=> ADP + dUDP in the cytosol. ATP:dUMP Phosphotransferase (EC 3.2.1.18), encoded by WP_001295237.1 or WIW_RS02205 or WIW_RS04595.
- Cytidine + UTP => CMP + H+ + UDP in the cytosol. UTPcytidine 5-phosphotransferase (EC 2.7.1.48), encoded by WIW_RS12310 or WP_001295424.1 or (WP_001350149.1 or WIW_RS09070).
- ATP + UDP <=> ADP + UTP in the cytosol. Nucleoside-Diphosphate Kinase (ATP:UDP) (EC 2.7.4.6), encoded by 1169386.3.2649_16.peg.
- Reduced thioredoxin + UTP => dUTP + H2O + Oxidized thioredoxin in the cytosol. ribonucleoside-triphosphate reductase (UTP) (EC 1.17.4.2), encoded by WIW_RS01430.
- AMP + UTP <=> ADP + UDP in the cytosol. Uridine triphosphate:AMP phosphotransferase (EC 2.7.4.10), encoded by 1169386.3.569_17.peg.
- CDP + Reduced thioredoxin => dCDP + H2O + Oxidized thioredoxin in the cytosol. Ribonucleoside-Diphosphate Reductase (CDP) (EC 1.17.4.1), encoded by WIW_RS11505 or (WIW_RS09715 and WIW_RS09710 and WIW_RS09720) or WIW_RS11510.
- ATP + dGMP <=> ADP + dGDP in the cytosol. Deoxyguanylate Kinase (dGMP:ATP) (EC 2.7.4.12, 2.7.4.13, 2.7.4.8), encoded by (WIW_RS04595 or WIW_RS02205 or WP_001295237.1) or (WIW_RS04595 or WIW_RS02205 or WP_001295237.1).
- AMP + dGTP <=> ADP + dGDP in the cytosol. adenylate kinase (dGTP), encoded by 1169386.3.569_17.peg.
- ATP + dGDP <=> ADP + dGTP in the cytosol. Nucleoside-Diphosphate Kinase (ATP:dGDP) (EC 2.7.4.6), encoded by WIW_RS10290 or WP_000963841.1.
- dGTP + H2O => Deoxyguanosine + triphosphate(5-) in the cytosol. Nucleoside triphosphate tripolyhydrolase (EC 3.1.5.1), encoded by WP_000271620.1 or WP_000057086.1.
- AMP + triphosphate(5-) <=> ADP + Diphosphate in the cytosol. adenylate kinase (Inorganic triphosphate) (EC 2.7.4.3), encoded by WIW_RS20250 or WP_001220233.1.
- ATP + Deoxyuridine => ADP + dUMP + H+ in the cytosol. Deoxyuridine Kinase (ATP:Deoxyuridine) (EC 2.7.1.145, 2.7.1.21), encoded by (WP_000068076.1 or WIW_RS16340) or WP_001173653.1.
- dUMP + 5,10-Methylenetetrahydrofolate => 7,8-Dihydrofolate + dTMP in the cytosol. Thymidylate Synthase (EC 2.1.1.45), encoded by 1169386.3.2952_20.peg.
- ATP + dTMP => ADP + dTDP in the cytosol. DTMP Kinase (EC 2.7.4.12, 2.7.4.13, 2.7.4.9), encoded by WIW_RS17255 or WP_001257002.1.
- AMP + dTTP <=> ADP + dTDP in the cytosol. adenylate kinase (dTTP), encoded by 1169386.3.569_17.peg.
- ATP + dTDP <=> ADP + dTTP in the cytosol. Nucleoside-Diphosphate Kinase (ATP:dTDP) (EC 2.7.4.6), encoded by WIW_RS10290 or WP_000963841.1.
- Deoxyuridine + phosphate <=> 2-Deoxy-D-ribose 1-phosphate + uracil in the cytosol. Deoxyuridine Phosphorylase (EC 2.4.2.1, 2.4.2.2, 2.4.2.3, 2.4.2.4), encoded by WIW_RS22875 or (WP_000224879.1 or WP_000283878.1).
- Guanosine 3-diphosphate 5-triphosphate + H2O => H+ + phosphate + Guanosine 3,5-bis(diphosphate) in the cytosol. guanosine-5-triphosphate,3-diphosphate diphosphatase (EC 3.6.1.40), encoded by WP_001314257.1 or WIW_RS03970.
- H2O + Guanosine 3,5-bis(diphosphate) => GDP + Diphosphate in the cytosol. guanosine-3,5-bis(diphosphate) 3-diphosphatase (EC 3.1.7.2), encoded by WIW_RS04585 or WIW_RS09165.
- H2O + Inosine => Hypoxanthine + D-ribose in the cytosol. Inosine hydrolase (EC 3.2.2.8), encoded by WIW_RS11875 or WIW_RS22645.
- ATP + GDP <=> ADP + GTP in the cytosol. Nucleoside-Diphosphate Kinase (ATP:GDP) (EC 2.7.4.6), encoded by WIW_RS10290 or WP_000963841.1.
- ATP + dIDP <=> ADP + dITP(4-) in the cytosol. Nucleoside-Diphosphate Kinase (ATP:DIDP) (EC 2.7.4.6), encoded by WP_000963841.1.
- ATP + Nucleoside phosphate <=> ADP + Nucleoside diphosphate in the cytosol. ATP:nucleoside-phosphate phosphotransferase, encoded by WIW_RS04595 or WP_001295237.1 or WIW_RS02205.
- dAMP(2-) + H2O => 2-deoxyadenosine + phosphate in the cytosol. 5-Nucleotidase (dAMP) (EC 3.1.3.5, 3.1.3.89), encoded by WIW_RS03090 or WIW_RS03075 or WIW_RS03085 or WIW_RS20220.
- 2-deoxyadenosine + H2O + H+ => Deoxyinosine + Ammonium in the cytosol. Deoxyadenosine Deaminase (EC 3.5.4.4), encoded by WIW_RS14930 or WP_000567504.1.
- AMP + H2O => Adenosine + phosphate in the cytosol. 5-Nucleotidase (AMP) (EC 3.1.3.5), encoded by WIW_RS03090 or WIW_RS03075 or WIW_RS20220 or WIW_RS03085.
- Adenosine + ATP => ADP + AMP + H+ in the cytosol. Adenosine Kinase (EC 2.7.1.20, 2.7.1.74), encoded by WIW_RS22280 or WP_001269520.1.
- dGMP + H2O => Deoxyguanosine + phosphate in the cytosol. 5-Nucleotidase (dGMP) (EC 3.1.3.5, 3.1.3.89), encoded by WIW_RS03075 or WIW_RS03085 or WIW_RS20220 or WIW_RS03090.
- 3,5-cyclic GMP(1-) + H2O => GMP + H+ in the cytosol. 3, 5-Cyclic-Nucleotide Phosphodiesterase (EC 3.1.4.17, 3.1.4.35), encoded by WIW_RS07640.
- ATP + GMP <=> ADP + GDP in the cytosol. Guanylate Kinase (GMP:ATP) (EC 2.7.4.8), encoded by (WIW_RS02205 or WP_001295237.1 or WIW_RS04595) or (WIW_RS02205 or WP_001295237.1 or WIW_RS04595).
- dATP + GMP <=> dADP + GDP in the cytosol. guanylate kinase (GMPdATP) (EC 2.7.4.8), encoded by WIW_RS02205 or WP_001295237.1 or WIW_RS04595.
- AMP + dATP <=> ADP + dADP in the cytosol. adenylate kinase (dATP), encoded by 1169386.3.569_17.peg.
- ATP + dADP <=> ADP + dATP in the cytosol. Nucleoside-Diphosphate Kinase (ATP:dADP) (EC 2.7.4.6), encoded by WIW_RS10290 or WP_000963841.1.
- ATP + dAMP(2-) <=> ADP + dADP in the cytosol. ATP:AMP Phosphotransferase Ec:2.7.4.11, encoded by WP_001220233.1 or WIW_RS20250.
- GMP + 2 H+ + NADPH => IMP + NADP+ + Ammonium in the cytosol. GMP Reductase (EC 1.7.1.7), encoded by 1169386.3.145.peg.
- L-aspartate + GTP + IMP => N6-(1,2-Dicarboxyethyl)-AMP + GDP + 2 H+ + phosphate in the cytosol. Adenylosuccinate Synthase (EC 6.3.4.4), encoded by 1169386.3.4416.peg.
- H2O + IMP + NAD+ => H+ + NADH + Xanthosine 5-phosphate in the cytosol. IMP Dehydrogenase (EC 1.1.1.205), encoded by 1169386.3.2635_19.peg.
- ATP + L-glutamine + H2O + Xanthosine 5-phosphate => AMP + L-glutamate + GMP + 2 H+ + Diphosphate in the cytosol. GMP Synthase (EC 6.3.5.2), encoded by 1169386.3.2636_17.peg.
- GMP + H2O => Guanosine + phosphate in the cytosol. 5-Nucleotidase (GMP) (EC 3.1.3.5), encoded by WIW_RS03075 or WIW_RS20220 or WIW_RS03085 or WIW_RS03090.
- Guanosine + H2O => Guanine + D-ribose in the cytosol. Guanosine ribohydrolase (EC 3.2.2.1), encoded by WIW_RS22645 or WIW_RS11875.
- ATP + Guanosine => ADP + GMP + H+ in the cytosol. guanosine kinase (EC 2.7.1.73), encoded by WIW_RS20235.
- Guanosine + H2O + H+ <=> Ammonium + xanthosine in the cytosol. Guanosine Aminohydrolase (EC 3.5.4.15), encoded by WIW_RS12525.
- H2O + xanthosine => D-ribose + Xanthine in the cytosol. Xanthosine hydrolase (EC 3.2.2.8), encoded by WIW_RS22645 or WIW_RS11875.
- H2O + Xanthosine 5-phosphate => phosphate + xanthosine in the cytosol. 5-Nucleotidase (XMP) (EC 3.1.3.5), encoded by WIW_RS03075 or WIW_RS20220 or WIW_RS03085 or WIW_RS03090.
- ADP + Reduced thioredoxin => dADP + H2O + Oxidized thioredoxin in the cytosol. Ribonucleoside-Diphosphate Reductase (ADP) (EC 1.17.4.1), encoded by WIW_RS11505 or (WIW_RS09710 and WIW_RS09720 and WIW_RS09715) or WIW_RS11510.
- GDP + Reduced thioredoxin => dGDP + H2O + Oxidized thioredoxin in the cytosol. Ribonucleoside-Diphosphate Reductase (GDP) (EC 1.17.4.1), encoded by WIW_RS11505 or (WIW_RS09710 and WIW_RS09720 and WIW_RS09715) or WIW_RS11510.
- Reduced thioredoxin + UDP => dUDP + H2O + Oxidized thioredoxin in the cytosol. Ribonucleoside-Diphosphate Reductase (UDP) (EC 1.17.4.1), encoded by WIW_RS11505 or (WIW_RS09715 and WIW_RS09710 and WIW_RS09720) or WIW_RS11510.
- ATP + Reduced thioredoxin => dATP + H2O + Oxidized thioredoxin in the cytosol. ribonucleoside-triphosphate reductase (ATP) (EC 1.17.4.2), encoded by WIW_RS01430.
- GTP + Reduced thioredoxin => dGTP + H2O + Oxidized thioredoxin in the cytosol. ribonucleoside-triphosphate reductase (GTP) (EC 1.17.4.2), encoded by WIW_RS01430.
- ATP + H+ + sulfate => 5-adenylyl sulfate(2-) + Diphosphate in the cytosol. Sulfate Adenylyltransferase (EC 2.7.7.4), encoded by 1169386.3.2850_9.peg or 1169386.3.2851_10.peg.
- 5-adenylyl sulfate(2-) + ATP => ADP + H+ + Phosphoadenosine phosphosulfate in the cytosol. Adenylyl-Sulfate Kinase (EC 2.7.1.25), encoded by 1169386.3.2849.peg.
- ATP + Thymidine => ADP + dTMP + H+ in the cytosol. Thymidine Kinase (ATP:Thymidine) (EC 2.7.1.145, 2.7.1.21), encoded by (WP_000068076.1 or WIW_RS16340) or WP_001173653.1.
- ATP + UMP <=> ADP + UDP in the cytosol. UMP Kinase (EC 2.7.4.14, 2.7.4.22, 2.7.4.4), encoded by (WP_001220233.1 or WIW_RS20250) or (WP_001295237.1 or WIW_RS02205 or WIW_RS04595).
- Cytidine + ITP(3-) => CMP + H+ + IDP(3-) in the cytosol. ITPcytidine 5-phosphotransferase (EC 2.7.4.14), encoded by (WIW_RS18120 or WP_000125016.1) or (WIW_RS09070 or WP_001350149.1).
- ATP + IDP(3-) <=> ADP + ITP(3-) in the cytosol. Nucleoside-Diphosphate Kinase (ATP:IDP) (EC 2.7.4.6), encoded by WIW_RS10290 or WP_000963841.1.

Genes: WIW_RS01535, WP_001065685.1, WIW_RS04460, 1169386.3.569_17.peg, WIW_RS20250, WP_001220233.1, WIW_RS03830, WIW_RS07530, WP_000281691.1, WIW_RS22280, WP_001269520.1, WIW_RS07630, WP_000917117.1, 1169386.3.2849.peg, 1169386.3.4416.peg, WIW_RS13055, WP_001060232.1, WIW_RS22535, WIW_RS01530, WIW_RS07640, WIW_RS09185, WP_000207680.1, WIW_RS06960, WIW_RS12310, WP_001295424.1, WP_001350149.1, WIW_RS09070, WIW_RS18120, WP_000125016.1, WIW_RS14930, WP_000567504.1, WP_001234767.1, WIW_RS12315, WIW_RS04595, WIW_RS02205, WP_001295237.1, WIW_RS17255, WP_001257002.1, WP_000068076.1, WIW_RS16340, WP_001173653.1, WIW_RS22875, WP_000224879.1, WP_000283878.1, 1169386.3.145.peg, 1169386.3.2636_17.peg, WIW_RS22645, WIW_RS11875, WIW_RS20235, WP_001314257.1, WIW_RS03970, WIW_RS08655, WIW_RS08650, WIW_RS08645, 1169386.3.2635_19.peg, WIW_RS10290, WP_000963841.1, 1169386.3.2649_16.peg, WIW_RS03075, WIW_RS20220, WIW_RS03085, WIW_RS03090, WP_000271620.1, WP_000057086.1, WIW_RS04585, WIW_RS09165, WIW_RS10760, WIW_RS11505, WIW_RS09710, WIW_RS09720, WIW_RS09715, WIW_RS11510, WIW_RS01430, 1169386.3.2850_9.peg, 1169386.3.2851_10.peg, 1169386.3.2952_20.peg, WIW_RS12525

Subsystem: Nucleotide interconversion